Path2Models BMID000000140742: Aflatoxin biosynthesis
Organism: Chlamydophila psittaci (strain ATCC VR-125 / 6BC)
1 reaction and 4 genes.
The model assigns no subsystems; reactions are grouped by the KEGG pathway of their KEGG reaction, so a group may be only a fragment of its pathway. Arrows are two-way because the pipeline did not curate directions.

1. Acetyl-CoA:carbon-dioxide ligase (ADP-forming), EC 6.4.1.2
   H(+) + malonyl-CoA(5-) + ADP + phosphate <=> acetyl-CoA(4-) + ATP + bicarbonate  (intracellular)
   Genes: CPSIT_0375 or CPSIT_0412 or CPSIT_0597 or CPSIT_0598
   KEGG R00742